phospholipid biosynthesis (CL(18:1(9Z)/19:0cycv8c/14:0/18:1(9Z))) (PW001233)

Organism: Escherichia coli K-12 MG1655
Source: ECMDB

Reactions of these enzymes among the pathway's metabolites:
1. Dihydroxyacetone phosphate + Hydrogen Ion + NADPH => NADP + Glycerol 3-phosphate; enzyme: Glycerol-3-phosphate dehydrogenase [NAD(P)+] (gpsA)
2. DG(14:0/18:1(9Z)/0:0) + Hydrogen Ion + Cytidine triphosphate => CDP-DG(14:0/18:1(9Z)) + Pyrophosphate; enzyme: Phosphatidate cytidylyltransferase (cdsA)
3. CDP-DG(14:0/18:1(9Z)) + L-Serine => PS(14:0/18:1(9Z)) + Cytidine monophosphate + Hydrogen Ion; enzyme: CDP-diacylglycerol--serine O-phosphatidyltransferase (pssA)
4. PS(14:0/18:1(9Z)) + Hydrogen Ion => PE(14:0/18:1(9Z)) + Carbon dioxide; enzyme: Phosphatidylserine decarboxylase proenzyme (psd)

Proteins:
1-acyl-sn-glycerol-3-phosphate acyltransferase (plsC, b3018, P26647); Acyl carrier protein (acpP, b1094, P0A6A8); CDP-diacylglycerol--glycerol-3-phosphate 3-phosphatidyltransferase (pgsA, b1912, P0ABF8); CDP-diacylglycerol--serine O-phosphatidyltransferase (pssA, b2585, P23830); Cardiolipin synthase C (clsC, b1046, P75919); Glycerol-3-phosphate acyltransferase (plsB, b4041, P0A7A7); Glycerol-3-phosphate dehydrogenase [NAD(P)+] (gpsA, b3608, P0A6S7); Phosphatidate cytidylyltransferase (cdsA, b0175, P0ABG1); Phosphatidylglycerophosphatase A (pgpA, b0418, P18200); Phosphatidylglycerophosphatase B (pgpB, b1278, P0A924); Phosphatidylserine decarboxylase proenzyme (psd, b4160, P0A8K1)

Metabolites:
CDP-DG(14:0/18:1(9Z)); CDP-DG(18:1(9Z)/19:0cycv8c); CL(18:1(9Z)/19:0cycv8c/14:0/18:1(9Z)); Carbon dioxide; Coenzyme A; Cytidine monophosphate; Cytidine triphosphate; DG(14:0/18:1(9Z)/0:0); DG(18:1(9Z)/19:0cycv8c/0:0); DG(19:1(9Z)/18:1(9Z)/0:0); Dihydroxyacetone phosphate; Ethanolamine; Glycerol 3-phosphate; Hydrogen ion; L-Serine; LPA(18:1(9Z)/0:0); NADP; NADPH; Octadecenoyl-CoA (N-C18:1CoA); PE(14:0/18:1(9Z)); PG(18:1(9Z)/19:0cycv8c); PGP(18:1(9Z)/19:0cycv8c); PS(14:0/18:1(9Z)); Phosphate; Pyrophosphate; Stearoyl-CoA; Water